One subsystem of B_producta (DriesClose/Validation-PaRMMoSaHN), a genome-scale metabolic model of an organism or community that the file does not name: 3 reactions and 5 genes.

- 2-Dehydro-3-deoxy-D-galactonate 6-phosphate <=> Pyruvate + Glyceraldehyde3-phosphate in the cytosol. 2-dehydro-3-deoxy-D-galactonate-6-phosphate D-glyceraldehyde-3-phosphate-lyase (pyruvate-forming) (EC 4.1.2.55, 4.1.2.14), encoded by OCPOBL_02245.
- 2-Keto-3-deoxy-6-phosphogluconate <=> Pyruvate + Glyceraldehyde3-phosphate in the cytosol. 2-dehydro-3-deoxy-D-gluconate-6-phosphate D-glyceraldehyde-3-phosphate-lyase (EC 4.1.2.55, 4.1.2.14), encoded by OCPOBL_02245.
- (2R)-2-hydroxy-4-oxopentanedioate <=> Pyruvate + Glyoxalate in the cytosol. D-4-Hydroxy-2-oxoglutarate glyoxylate-lyase (EC 4.1.1.112, 4.1.1.3, 7.2.4.2), encoded by (OCPOBL_02505 or OCPOBL_06165 or OCPOBL_20970) and OCPOBL_06160.

Subsystem: D-glucosaminate degradation